490.6 (emmamglass/Bacterial_Pathogens_GENRE_Database), a genome-scale metabolic model of Neisseria sicca: subsystems with one or two reactions
The model file names no subsystems; reactions are grouped by the subsystem or pathway that their identifiers have in BiGG, VMH, KEGG or MetaCyc, so a group may be only a fragment of its pathway.
The model names genes by KEGG entries, such as nsi:A6J88_12250. These are probably homologs, not this organism's own genes.

Carbon fixation in photosynthetic organisms
- D-fructose-6-phosphate + Glyceraldehyde3-phosphate ⇌ D-Xylulose5-phosphate + D-Erythrose4-phosphate in the cytosol. Transketolase, Putative (EC 2.2.1.1), encoded by nsi:A6J88_12250.
- Glycerone-phosphate + D-Erythrose4-phosphate ⇌ Sedoheptulose 1,7-bisphosphate in the cytosol. Sedoheptulose 1,7-Bisphosphate D-Glyceraldehyde-3-Phosphate-Lyase (EC 4.1.2.-, 4.1.2.13), encoded by nsi:A6J88_02355.

Biosynthesis of type II polyketide products
- Tetracenomycin B2 → Tetracenomycin B3 in the cytosol. rxn04545, encoded by sgu:SGLAU_26330.
- Tetracenomycin A2 → Tetracenomycin E in the cytosol. S-Adenosyl-L-Methionine:Tetracenomycin-E O-Methyltransferase (EC 2.1.1.-), encoded by sgu:SGLAU_26330.

molybdenum cofactor biosynthesis
- Molybdopterin + ATP ⇌ 5'-O-{[({[(5aR,8R,9aR)-2-amino-4-oxo-6-sulfanyl-7-sulfido-3,5,5a,8,9a,10-hexahydro-4H-pyrano[3,2-g]pteridin-8-yl]methoxy}phosphinato)oxy]phosphinato}adenosine + PPi in the cytosol. ATP:molybdopterin adenylyltransferase (EC 2.7.7.75), encoded by nsi:A6J88_00730 or rpne:NCTC8284_03738.
- Molybdate + H+ + 5'-O-{[({[(5aR,8R,9aR)-2-amino-4-oxo-6-sulfanyl-7-sulfido-3,5,5a,8,9a,10-hexahydro-4H-pyrano[3,2-g]pteridin-8-yl]methoxy}phosphinato)oxy]phosphinato}adenosine ⇌ Mo-molybdopterin + H2O + AMP in the cytosol. Adenylyl-Molybdopterin:Molybdate Molybdate Transferase (Amp-Forming) (EC 2.10.1.1), encoded by mtim:DIR46_19090 or nsi:A6J88_00680 or jaz:YQ44_04480 or aai:AARI_04680 or iva:Isova_2221.

Styrene degradation
- PACT + NH3 → Benzyl cyanide + 2 H2O + H+ in the cytosol. NIT2 (NITRILASE 2) (EC 3.5.5.1), encoded by pse:NH8B_1273.
- Acrylamide + H2O → Acrylate + NH3 in the cytosol. Acrylamidase (EC 3.5.1.4), encoded by nsi:A6J88_02270 or lagg:B0E33_10030 or vei:Veis_0353.

cyanate degradation
- H2CO3 + H+ ⇌ H2O + CO2 in the cytosol. Carbonic acid hydro-lyase (EC 4.2.1.1), encoded by nsi:A6J88_13330 or scn:Solca_1877 or nsi:A6J88_03275 or nsi:A6J88_11430 or nsr:NS506_03881.

enterobacterial common antigen biosynthesis
- UDP-N-acetylglucosamine + Undecaprenylphosphate ⇌ Undecaprenyl diphospho N-acetyl-glucosamine + UMP in the cytosol. Udp-N-Acetyl-D-Glucosamine:Undecaprenyl-Phosphate N-Acetyl-D-Glucosamine Phosphotransferase (EC 2.7.8.33), encoded by gur:Gura_3046.

Fluorobenzoate degradation
- 5-Fluoromuconolactone + H2O ⇌ F- + 2 H+ + Maleylacetate in the cytosol. 5-fluoromuconolactone lactonohydrolase (EC 3.1.1.45), encoded by xba:C7S18_18470 or lug:FPZ22_12545 or llu:AKJ09_01258.
- 4-Fluoromuconolactone + H2O ⇌ 2 H+ + F- + Maleylacetate in the cytosol. 4-fluoromuconolactone lactonohydrolase (EC 3.1.1.45), encoded by xba:C7S18_18470 or lug:FPZ22_12545 or llu:AKJ09_01258.

Glycosphingolipid biosynthesis - ganglio series
- GM2 + H2O ⇌ N-Acetyl-beta-D-galactosamine + GM3 in the cytosol. N-Acetyl-D-galactosaminyl-(N-acetylneuraminyl)-D-galactosyl-D- glucosylceramide N-acetylhexosaminohydrolase (EC 3.2.1.52), encoded by koa:H3L93_07785 or gdj:Gdia_1396.

Penicillin and cephalosporin biosynthesis
- Penam + H2O ⇌ Penicilloic acid + H+ in the cytosol. Penicillin hydrolase (EC 3.5.2.6), encoded by eoi:ECO111_p1-129.

D-Alanine metabolism
- L-Alanine ⇌ D-Alanine in the cytosol. ALAR (EC 5.1.1.1), encoded by nsi:A6J88_12920.
- ATP + 2 D-Alanine → Ala-Ala + ADP + Phosphate + H+ in the cytosol. ALAALAr (EC 6.3.2.4), encoded by gme:Gmet_0415 or nsi:A6J88_02245.

C5-Branched dibasic acid metabolism
- Itaconate + ATP + CoA ⇌ Itaconyl-CoA + ADP + Phosphate in the cytosol. Itaconate--CoA ligase (ADP-forming) (EC 6.2.1.5), encoded by nsi:A6J88_12555 or nsi:A6J88_12550.

Caprolactam degradation
- 2-Oxepanone + H2O → 6-Hydroxyhexanoate + H+ in the cytosol. epsilon-Caprolactone lactonohydrolase (EC 3.1.1.-, 3.1.1.17), encoded by psl:Psta_4204 or lmoi:VV02_08280.

unsaturated, even numbered fatty acid beta-oxidation
- 3-Hydroxybutanoyl-CoA ⇌ H2O + Crotonyl-CoA in the cytosol. Atech2 (EC 4.2.1.119, 4.2.1.17, 4.2.1.55), encoded by dex:HWD60_13890.

Cutin, suberine and wax biosynthesis
- Long-chain acyl-CoA + 2 NADPH + 2 H+ ⇌ 1-Alcohol + 2 NADP + CoA in the cytosol. long-chain-primary-alcohol:NADP+ oxidoreductase (CoA-acylating) (EC 1.2.1.-), encoded by fre:Franean1_4170.

Lipoic acid metabolism
- Lipoyl-ACP + Apoprotein ⇌ Protein N6-(lipoyl)lysine + H+ + ACP in the cytosol. lipoyl-[acp]:protein N6-lipoyltransferase (EC 2.3.1.181), encoded by nsi:A6J88_11080.
- Apoprotein + Octanoyl-ACP ⇌ Protein N6-(octanoyl)lysine + H+ + ACP in the cytosol. octanoyl-[acp]:protein N6-octanoyltransferase (EC 2.3.1.181), encoded by nsi:A6J88_11080.

Naphthalene degradation
- (2-Naphthyl)methanol + NAD ⇌ 2-Naphthaldehyde + NADH + H+ in the cytosol. Alcohol:Nad+ Oxidoreductase (EC 1.1.1.1), encoded by std:SPPN_10495 or nsi:A6J88_08110 or nsi:A6J88_06180 or nsi:A6J88_04440.
- 1-Naphthalenemethanol + NAD ⇌ 1-Naphthaldehyde + NADH + H+ in the cytosol. 1-Hydroxymethylnaphthalene:Nad+ Oxidoreductase (EC 1.1.1.1), encoded by std:SPPN_10495 or nsi:A6J88_08110 or nsi:A6J88_06180 or nsi:A6J88_04440.

Biosynthesis of unsaturated fatty acids
- 3-Oxostearoyl-CoA + NADPH + H+ ⇌ 3-Hydroxystearoyl-CoA + NADP in the cytosol. rxn07573 (EC 1.1.1.-), encoded by dwd:DSCW_59070 or bts:Btus_3057 or nsi:A6J88_05625.

pyruvate fermentation to acetate and lactate I
- NAD + CoA + Pyruvate ⇌ NADH + CO2 + Acetyl-CoA in the cytosol. Pyruvate Dehydrogenase (EC 1.2.1.-, 1.2.1.M10, 1.2.4.1), encoded by nsi:A6J88_09450 or nsi:A6J88_09435 or nsi:A6J88_09445 or nsi:A6J88_13640 or nsi:A6J88_12565 or vmo:VMUT_1161.

superpathway of cytosolic glycolysis (plants), pyruvate dehydrogenase and TCA cycle
- NAD + CoA + 2-Oxoglutarate ⇌ NADH + CO2 + Succinyl-CoA in the cytosol. 2-Oxoglutarate dehydrogenase complex (EC 1.2.1.M9, 1.2.4.2, 1.8.1.4), encoded by nsi:A6J88_09450 or nsi:A6J88_12580 or nsi:A6J88_13640 or nsi:A6J88_12565 or nsi:A6J88_12575.

Butirosin and neomycin biosynthesis
- FMNH2 + NAD ⇌ FMN + NADH + H+ in the cytosol. FMNH2:NAD+ oxidoreductase (EC 1.5.1.-, 1.5.1.29, 1.5.1.39), encoded by nsi:A6J88_13285 or lga:LGAS_1750.

Phosphonate and phosphinate metabolism
- Demethylphosphinothricin + Acetyl-CoA ⇌ N-Adpt + CoA + H+ in the cytosol. acetyl-CoA:demethylphosphinothricin N-acetyltransferase (EC 2.3.1.-, 2.3.1.183), encoded by sfi:SFUL_4404.

Biosynthesis of type II polyketide backbone
- 7,9,12-Octaketide intermediate 2 ⇌ 7,9,12-Octaketide intermediate 3 + 2 H2O in the cytosol. R09265 (EC 4.2.1.-), encoded by ssyi:EKG83_32185.

trehalose degradation I (low osmolarity)
- H2O + Trehalose 6-phosphate ⇌ beta-D-Glucose + beta-D-Glucose 6-phosphate in the cytosol. R06113 (EC 3.2.1.122, 3.2.1.93), encoded by elp:P12B_c3817.

glycerol degradation V
- Glycerone + Phosphoenolpyruvate → Pyruvate + Glycerone-phosphate in the cytosol. Phosphoenolpyruvate:glycerone phosphotransferase (EC 2.7.1.121), encoded by cqf:GBG65_15510.

Insect hormone biosynthesis
- Farnesal ⇌ Farnesoic acid in the cytosol. rxn11532, encoded by nsi:A6J88_06175.

Benzoate degradation
- 2-Hydroxymuconate ⇌ 4-Oxalocrotonate in the cytosol. 4-oxalocrotonate tautomerase (EC 5.3.2.-, 5.3.2.6), encoded by nsi:A6J88_11700.

Xylene degradation
- 2-Hydroxy-5-methyl-cis,cis-muconate ⇌ 2-Oxo-5-methyl-cis-muconate in the cytosol. 2-Hydroxy-5-Methyl-Cis,Cis-Muconate 2-Oxo-5-Methyl-Cis-Muconate Isomerase (EC 5.3.2.-), encoded by nsi:A6J88_11700.

Steroid degradation
- 5-Androstene-3,17-dione ⇌ Androstenedione in the cytosol. 5-androstene-3,17-dione delta5-delta4-isomerase (EC 5.3.3.1), encoded by btei:WS51_10405.

S-methyl-5'-thioadenosine degradation III
- methylthioribose-1-phosphate + HYXN → 5'-Deoxy-5'-methylthioinosine + Phosphate in the cytosol. S-Methyl-5'-Thioinosine:Phosphate S-Methyl-5-Thio-Alpha-D-Ribosyl-Transferase (EC 2.4.2.44), encoded by nsi:A6J88_08290.

Puromycin biosynthesis
- N-Acetyl-N6,N6,O-tridemethylpuromycin-5'-phosphate + S-Adenosyl-L-methionine → N-Acetyl-N6,O-didemethylpuromycin-5'-phosphate + S-Adenosyl-homocysteine + H+ in the cytosol. rxn03943 (EC 2.-.-.-), encoded by ag:CAA63163.
- S-Adenosyl-L-methionine + N-Acetyl-N6,O-didemethylpuromycin-5'-phosphate ⇌ N-Acetyl-O-demethylpuromycin-5'-phosphate + S-Adenosyl-homocysteine + H+ in the cytosol. rxn03944 (EC 2.-.-.-), encoded by ag:CAA63163.

Sphingolipid metabolism
- Sulfatide + H2O ⇌ Cerebroside + Sulfate + H+ in the cytosol. Sulfatide sulfohydrolase (EC 3.1.6.1, 3.1.6.8), encoded by vir:X953_15095.

superpathway of seleno-compound metabolism
- O-Acetyl-L-serine + Selenide ⇌ Selenocysteine + Acetate in the cytosol. O3-Acetyl-L-serine acetate-lyase (adding hydrogen sulfide) (EC 2.5.1.47), encoded by pfla:Pflav_073950 or nsi:A6J88_12630.

Kdo transfer to lipid IVA III (Chlamydia)
- CMP-KDO + kdo2-lipid iva ⇌ Kdo3-lipid IVA + CMP + H+ in the cytosol. Cmp-3-Deoxy-D-Manno-Oct-2-Ulosonate:(Kdo)2-Lipid Iva 3-Deoxy-D-Manno-Oct-2-Ulosonate Transferase [(2->8) Glycosidic Bond-Forming] (EC 2.4.99.14), encoded by hhl:Halha_2401 or hor:Hore_18890 or nsi:A6J88_05695.

Biosynthesis of siderophore group nonribosomal peptides
- Isochorismate → SALC + Pyruvate in the cytosol. Isochorismate Pyruvate-Lyase (Salicylate-Forming) (EC 4.2.99.21), encoded by nsi:A6J88_02740.

mannosylfructose biosynthesis
- GDP-mannose + 6-O-phosphonato-beta-D-fructofuranose ⇌ Mannosylfructose 6-phosphate + GDP in the cytosol. GDP-mannose: D-fructose-6-phosphate 2-alpha-D-mannosyltransferase (EC 2.4.1.246), encoded by agc:BSY240_1856.

Linoleic acid metabolism
- H2O + Lecithin ⇌ Linoleate + 2-Lysolecithin in the cytosol. Phosphatidylcholine 2-acylhydrolase (EC 3.1.1.4), encoded by nsi:A6J88_01045.

alpha-Linolenic acid metabolism
- H2O + Lecithin ⇌ Linolenate + 3-Lysolecithin in the cytosol. rxn07650 (EC 3.1.1.32), encoded by nsi:A6J88_01045.
- H2O + Lecithin ⇌ Linolenate + 2-Lysolecithin in the cytosol. rxn07649 (EC 3.1.1.4), encoded by nsi:A6J88_01045.

Zeatin biosynthesis
- DMAPP + tRNA ⇌ tRNA containing 6-isopentenyladenosine + PPi in the cytosol. delta2-isopentenyl-diphosphate:tRNA isopentenyltransferase (EC 2.5.1.75), encoded by nsi:A6J88_10970.

superpathway of (Kdo)2-lipid A biosynthesis
- D-Ribulose5-phosphate ⇌ D-Arabinose5-phosphate in the cytosol. D-Arabinose-5-Phosphate Aldose-Ketose-Isomerase (EC 5.3.1.13), encoded by nsi:A6J88_12760.

oleate biosynthesis III (cyanobacteria)
- Glycerol-3-phosphate + Stearoyl-[acyl-carrier protein] ⇌ 1-octadecanoyl-sn-glycerol 3-phosphate + ACP in the cytosol. glycerol-3-phosphate acyltransferase (C18:0), no gene assigned.

lovastatin biosynthesis
- 11 NADPH + S-Adenosyl-L-methionine + Acetyl-CoA + 18 H+ + 8 Malonyl-CoA → Dihydromonacolin L + 6 H2O + 11 NADP + 9 CoA + 8 CO2 + S-Adenosyl-homocysteine in the cytosol. Acyl-Coa:Malonyl-Coa C-Acyltransferase (Decarboxylating, Oxoacyl- And Enoyl-Reducing, Thioester-Hydrolysing) (EC 2.3.1.161), no gene assigned.

superpathway of coenzyme A biosynthesis III (mammals)
- ADP + H+ → ATP + PAN in the cytosol. type III pantothenate kinase (EC 2.7.1.33), no gene assigned.

superpathway of phospholipid biosynthesis I (bacteria)
- (2R)-2,3-bis(octadecanoyloxy)propyl phosphate + CTP ⇌ CDP-1,2-dioctadecanoylglycerol + PPi in the cytosol. Cytidine Diphosphoglyceride Pyrophosphorylase (EC 2.7.7.41), no gene assigned.

glutathione-peroxide redox reactions
- NADPH + H+ → NADP + 2 GSH in the cytosol. rxn41730_c (EC 1.8.1.7), no gene assigned.

L-proline biosynthesis II (from arginine)
- H2O + 2 H+ + Citrulline ⇌ CO2 + NH3 + Ornithine in the cytosol. L-Citrulline N5-carbamoyldihydrolase (EC 3.5.1.20), no gene assigned.

archaetidylserine and archaetidylethanolamine biosynthesis
- (2S)-2,3-bis{[(3R,7R,11R)-3,7,11,15-tetramethylhexadecyl]oxy}propyl phosphate + 16 Oxidized-ferredoxins ⇌ 2,3-Bis-O-(geranylgeranyl)glycerol 1-phosphate + 16 H+ + 16 Reduced-ferredoxins in the cytosol. rxn45744_c, no gene assigned.